Path2Models BMID000000140391: Amino sugar and nucleotide sugar metabolism
Organism: Hippea maritima (strain ATCC 700847 / DSM 10411 / MH2)
33 reactions and 35 genes.
The model assigns no subsystems; reactions are grouped by the KEGG pathway of their KEGG reaction, so a group may be only a fragment of its pathway. Arrows are two-way because the pipeline did not curate directions.

reaction | equation | compartment | EC | gene rule | PMID
MNXR55998_i: UDP-glucose 4-epimerase | UDP-D-glucose(2-) ⇌ UDP-alpha-D-galactose | intracellular | 5.1.3.2 | Hipma_1723 or MetaCyc_GHVE_1780_MONOMER | -
MNXR56013_i: UDP-glucose:alpha-D-galactose-1-phosphate uridylyltransferase | alpha-D-galactose 1-phosphate(2-) + UDP-D-glucose(2-) ⇌ alpha-D-glucose 1-phosphate(2-) + UDP-alpha-D-galactose | intracellular | 2.7.7.12 | Hipma_0957 or MetaCyc_GHVE_989_MONOMER | -
MNXR34277_i: alpha-D-Glucose 1-phosphate 1,6-phosphomutase | alpha-D-glucose 6-phosphate(2-) ⇌ alpha-D-glucose 1-phosphate(2-) | intracellular | 5.4.2.10, 5.4.2.2, 5.4.2.5, 5.4.2.6, 5.4.2.8 | Hipma_0824 or MetaCyc_GHVE_851_MONOMER | -
MNXR37123_i: UTP:alpha-D-glucose-1-phosphate uridylyltransferase | H(+) + diphosphate(3-) + UDP-D-glucose(2-) ⇌ H(+) + UTP (3-) + alpha-D-glucose 1-phosphate(2-) | intracellular | 2.7.7.9 | Hipma_1119 or MetaCyc_GHVE_1158_MONOMER | -
MNXR33815_i: ATP:alpha-D-glucose-1-phosphate adenylyltransferase | H(+) + ATP + alpha-D-glucose 1-phosphate(2-) ⇌ diphosphate(3-) + ADP-D-glucose | intracellular | 2.7.7.27 | MetaCyc_GHVE_992_MONOMER | -
MNXR3412_i: GTP:alpha-D-mannose-1-phosphate guanylyltransferase | H(+) + GTP + alpha-D-mannose 1-phosphate(2-) ⇌ diphosphate(3-) + GDP-alpha-D-mannose | intracellular | 2.7.7.13 | Hipma_0960 or MetaCyc_GHVE_992_MONOMER | -
MNXR55693_i: GDP:D-mannose-1-phosphate guanylyltransferase | H(+) + GDP-alpha-D-mannose + phosphate ⇌ H(+) + GDP(2-) + alpha-D-mannose 1-phosphate(2-) | intracellular | 2.7.7.22 | Hipma_0960 | -
MNXR4351_i: D-mannose 6-phosphate 1,6-phosphomutase | alpha-D-mannose 1-phosphate(2-) ⇌ D-mannopyranose 6-phosphate(2-) | intracellular | 5.4.2.8 | Hipma_0824 or Hipma_0960 or MetaCyc_GHVE_851_MONOMER | -
MNXR35641_i: D-mannose-6-phosphate aldose-ketose-isomerase | beta-D-fructofuranose 6-phosphate(2-) ⇌ D-mannopyranose 6-phosphate(2-) | intracellular | 5.3.1.8 | - | -
MNXR5200_i: UTP:N-acetyl-alpha-D-glucosamine-1-phosphate uridylyltransferase | H(+) + diphosphate(3-) + UDP-N-acetyl-alpha-D-glucosamine(2-) ⇌ H(+) + UTP (3-) + N-acetyl-alpha-D-glucosamine 1-phosphate(2-) | intracellular | 2.7.7.23 | Hipma_1059 or MetaCyc_GHVE_1095_MONOMER | -
MNXR2417_i: Acetyl-CoA:D-glucosamine-1-phosphate N-acetyltransferase | H(+) + CoA + N-acetyl-alpha-D-glucosamine 1-phosphate(2-) ⇌ acetyl-CoA(4-) + alpha-D-glucosamine 1-phosphate(1-) | intracellular | 2.3.1.157 | Hipma_1059 or MetaCyc_GHVE_1095_MONOMER | -
MNXR61241_i: acetyl-CoA:UDP-4-amino-4,6-dideoxy-N-acetyl-beta-L-altrosamine 4-N-acetyltransferase | H(+) + CoA + UDP-2,4-diacetamido-2,4,6-trideoxy-beta-L-altrose ⇌ acetyl-CoA(4-) + UDP-4-amino-4,6-dideoxy-N-acetyl-beta-L-altrosamine | intracellular | 2.3.1.202 | - | -
MNXR61237_i: UDP-4-amino-4,6-dideoxy-N-acetyl-beta-L-altrosamine:2-oxoglutarate aminotransferase | 2-oxoglutarate + UDP-4-amino-4,6-dideoxy-N-acetyl-beta-L-altrosamine ⇌ UDP-2-acetamido-2,6-dideoxy-beta-L-arabino-hex-4-ulose + L-glutamate | intracellular | 2.6.1.92 | MetaCyc_GHVE_1697_MONOMER | -
MNXR13250_i: UDP-N-acetylglucosamine hydro-lyase (inverting; UDP-2-acetamido-2,6-dideoxy-beta-L-arabino-hexos-4-ulose-forming) | UDP-N-acetyl-alpha-D-glucosamine(2-) ⇌ UDP-2-acetamido-2,6-dideoxy-beta-L-arabino-hex-4-ulose + H2O | intracellular | 4.2.1.115 | Hipma_1640 or MetaCyc_GHVE_1698_MONOMER | -
MNXR37162_i: L-glutamine:D-fructose-6-phosphate isomerase (deaminating) | L-glutamine zwitterion + beta-D-fructofuranose 6-phosphate(2-) ⇌ 2-ammonio-2-deoxy-D-glucopyranose 6-phosphate(1-) + L-glutamate | intracellular | 2.6.1.16 | Hipma_1061 or Hipma_0493 or Hipma_0534 or MetaCyc_GHVE_1097_MONOMER | -
MNXR4183_i: D-Glucosamine 1-phosphate 1,6-phosphomutase | alpha-D-glucosamine 1-phosphate(1-) ⇌ 2-ammonio-2-deoxy-D-glucopyranose 6-phosphate(1-) | intracellular | 5.4.2.10, 5.4.2.2 | Hipma_1634 or MetaCyc_GHVE_1692_MONOMER | -
MNXR37125_i: D-glucosamine-6-phosphate aminohydrolase (ketol isomerizing) | H2O + 2-ammonio-2-deoxy-D-glucopyranose 6-phosphate(1-) ⇌ NH4(+) + beta-D-fructofuranose 6-phosphate(2-) | intracellular | 3.5.99.6 | Hipma_0493 or Hipma_0534 or Hipma_1061 | -
MNXR35757_i: alpha-D-Glucose 6-phosphate ketol-isomerase | beta-D-fructofuranose 6-phosphate(2-) ⇌ alpha-D-glucose 6-phosphate(2-) | intracellular | 5.3.1.9 | Hipma_1170 | -
MNXR14890_i: ATP:alpha-D-glucose 6-phosphotransferase | H(+) + alpha-D-glucose 6-phosphate(2-) + ADP ⇌ ATP + alpha-D-glucose | intracellular | 2.7.1.1, 2.7.1.2 | Hipma_0955 | -
MNXR14977_i: Polyphosphate:D-glucose 6-phosphotransferase | an oligophosphate + alpha-D-glucose ⇌ an oligophosphate + alpha-D-glucose 6-phosphate(2-) | intracellular | 2.7.1.63 | Hipma_0955 | -
MNXR55540_i: UTP:alpha-D-galactose-1-phosphate uridylyltransferase | H(+) + diphosphate(3-) + UDP-alpha-D-galactose ⇌ H(+) + UTP (3-) + alpha-D-galactose 1-phosphate(2-) | intracellular | 2.7.7.10 | Hipma_0957 | -
MNXR19045_i: CTP:pseudaminate cytidylyltransferase | H(+) + diphosphate(3-) + CMP-pseudaminate ⇌ pseudaminate + CTP(3-) | intracellular | 2.7.7.81, 2.7.7.- | - | -
MNXR19043_i: phosphoenolpyruvate:2,4-bis(acetylamino)-2,4,6-trideoxy-beta-L-altropyranose transferase (phosphate-hydrolysing, 2,7-acetylamino-transfering, 2-carboxy-2-oxoethyl-forming) | H2O + 2,4-diacetamido-2,4,6-trideoxy-beta-L-altrose + phosphoenolpyruvate ⇌ pseudaminate + phosphate | intracellular | 2.5.1.97 | Hipma_1649 or MetaCyc_GHVE_1707_MONOMER | -
MNXR5459_i: UDP-glucuronate 4-epimerase | UDP-alpha-D-galacturonate ⇌ UDP-alpha-D-glucuronate(3-) | intracellular | 5.1.3.6 | Hipma_1401 | -
MNXR24865_i: UDP-glucose:NAD+ 6-oxidoreductase | H2O + UDP-D-glucose(2-) + 2 NAD(+) ⇌ 3 H(+) + 2 NADH(2-) + UDP-alpha-D-glucuronate(3-) | intracellular | 1.1.1.22 | Hipma_1276 or MetaCyc_GHVE_1318_MONOMER | -
MNXR56251_i: UDP-N-acetylmuramate:NADP+ oxidoreductase | H(+) + NADH(2-) + UDP-N-acetyl-3-O-(1-carboxylatovinyl)-alpha-D-glucosamine ⇌ UDP-N-acetyl-alpha-D-muramate + NAD(+) | intracellular | 1.1.1.158 | Hipma_0974 | -
MNXR60312_i: R06894 | H2O + 2 NAD(+) + UDP-N-acetyl-alpha-D-galactosamine ⇌ 2 H(+) + H(+) + 2 NADH(2-) + UDP-N-2-acetamido-2-deoxy-alpha-D-glucuronate | intracellular | 1.1.1.- | Hipma_0176 | -
MNXR55988_i: UDP-N-acetylmuramate:NADP+ oxidoreductase | H(+) + UDP-N-acetyl-3-O-(1-carboxylatovinyl)-alpha-D-glucosamine + NADPH ⇌ NADP(+) + UDP-N-acetyl-alpha-D-muramate | intracellular | 1.1.1.158 | Hipma_0974 or MetaCyc_GHVE_1006_MONOMER | -
MNXR5232_i: UDP-D-glucuronate carboxy-lyase (UDP-D-xylose-forming) | H(+) + UDP-alpha-D-glucuronate(3-) ⇌ CO(2) + UDP-alpha-D-xylose | intracellular | 4.1.1.35 | MetaCyc_GHVE_1712_MONOMER | -
MNXR6500_i: UDP-glucuronate 5'-epimerase | UDP-alpha-D-glucuronate(3-) ⇌ UDP-L-iduronate(3-) | intracellular | 5.1.3.12 | MetaCyc_GHVE_1456_MONOMER | -
MNXR55980_i: Phosphoenolpyruvate:UDP-N-acetyl-D-glucosamine 1-carboxyvinyl-transferase | UDP-N-acetyl-alpha-D-glucosamine(2-) + phosphoenolpyruvate ⇌ UDP-N-acetyl-3-O-(1-carboxylatovinyl)-alpha-D-glucosamine + phosphate | intracellular | 2.5.1.7 | Hipma_0223 or MetaCyc_GHVE_228_MONOMER | -
MNXR55977_i: UDP-N-acetyl-D-glucosamine 2-epimerase | H2O + UDP-N-acetyl-alpha-D-glucosamine(2-) ⇌ H(+) + UDP + N-acetyl-alpha-D-mannosamine | intracellular | 3.2.1.-, 3.2.1.183, 5.1.3.14 | - | -
MNXR61238_i: UDP-2,4-bis(acetamido)-2,4,6-trideoxy-beta-L-altropyranose hydrolase | H2O + UDP-2,4-diacetamido-2,4,6-trideoxy-beta-L-altrose ⇌ H(+) + UDP + 2,4-diacetamido-2,4,6-trideoxy-beta-L-altrose | intracellular | 3.6.1.57 | - | -